Terpenoid backbone biosynthesis in an organism or community that the file does not name
Subsystem of HOT1A3_5OrMore_gapfill_model_SEED_model (wosnat/HOT1A3-model), a genome-scale metabolic model of an organism or community that the file does not name. It holds 10 reactions and 5 genes.
The model file names no subsystems; reactions are grouped by the subsystem or pathway that their identifiers have in BiGG, VMH, KEGG or MetaCyc, so a group may be only a fragment of its pathway.

reaction | equation | compartment | EC | gene rule | PMID
1-Deoxy-D-xylulose-5-phosphate isomeroreductase | NADP + 2-C-methyl-D-erythritol4-phosphate <-> NADPH + H+ + 1-deoxy-D-xylulose5-phosphate | cytosol_0 | 1.1.1.267 | ACZ81_RS04860 | -
CTP: 2-C-Methyl-D-erythritol 4-phosphate cytidylyltransferase | CTP + 2-C-methyl-D-erythritol4-phosphate -> PPi + 4--cytidine5-diphospho-2-C-methyl-D-erythritol | cytosol_0 | 2.7.7.60 | ACZ81_RS02745 | -
ATP 4 Cytidine 5 diphospho 2 C methyl D erythritol 2 phosphotransferase | ATP + 4--cytidine5-diphospho-2-C-methyl-D-erythritol -> ADP + H+ + 2-phospho-4--cytidine5-diphospho-2-C-methyl-D-erythritol | cytosol_0 | 2.7.1.148 | ACZ81_RS07315 | -
2 Phospho 4 cytidine 5 diphospho 2 C methyl D erythritol CMP lyase cyclizing | 2-phospho-4--cytidine5-diphospho-2-C-methyl-D-erythritol <-> CMP + 2-C-methyl-D-erythritol2-4-cyclodiphosphate | cytosol_0 | 4.6.1.12 | ACZ81_RS02740 | -
dimethyallyl diphosphate:NADP+ oxidoreductase | NADPH + 1-Hydroxy-2-methyl-2-butenyl 4-diphosphate + H+ -> H2O + DMAPP + NADP | cytosol_0 | 1.17.1.2 | unknown gene | -
Dimethylallyl-diphosphate:isopentenyl-diphosphate | Isopentenyldiphosphate + DMAPP -> H+ + Geranyldiphosphate + PPi | cytosol_0 | 2.5.1.1 | unknown gene | -
Geranyl-diphosphate:isopentenyl-diphosphate geranyltrans-transferase | Geranyldiphosphate + Isopentenyldiphosphate -> Farnesyldiphosphate + PPi + H+ | cytosol_0 | 2.5.1.10 | unknown gene | -
2E 6E farnesyl diphosphate isopentenyl diphosphate farnesyltranstransferase adding 5 isopentenyl units | 5 Isopentenyldiphosphate + Farnesyldiphosphate -> 5 PPi + 5 H+ + Farnesylfarnesylgeraniol | cytosol_0 | 2.5.1.90 | ACZ81_RS02670 | -
Undecaprenyl diphosphate synthase | 8 Isopentenyldiphosphate + Farnesyldiphosphate -> 8 H+ + Bactoprenyl diphosphate + 8 PPi | cytosol_0 | 2.5.1.31 | unknown gene | -
isopentenyl diphosphate NAD plus oxidoreductase | NADH + 1-Hydroxy-2-methyl-2-butenyl 4-diphosphate + H+ -> H2O + NAD + Isopentenyldiphosphate | cytosol_0 | 1.17.1.2 | unknown gene | -

Genes: ACZ81_RS04860, ACZ81_RS02740, ACZ81_RS07315, ACZ81_RS02745, ACZ81_RS02670